Reactions with no subsystem in Acinetobacter baumannii AB405E4
Subsystem of AGORA2 Acinetobacter baumannii AB405E4, a genome-scale metabolic model of Acinetobacter baumannii AB405E4, version 2.01. It holds 19 reactions and 7 genes.

- ADP [cytosol] + 4 proton [periplasm] + hydrogenphosphate [cytosol] => ATP [cytosol] + Water [cytosol] + 3 proton [cytosol]. ATP synthase (four protons for one ATP), periplasmatic, no gene assigned.
- 2 proton [cytosol] + 0.5 O2 [cytosol] + Ubiquinol-8 [cytosol] => Water [cytosol] + 2 proton [periplasm] + Ubiquinone-8 [cytosol]. cytochrome oxidase bd (ubiquinol-8: 2 protons), periplasmatic, no gene assigned.
- Reduced FMN + Isethionic acid + O2 => FMN + glycolaldehyde + Water + proton + Sulfite in the cytosol. FMNH2-dependent monooxygenase (EC 1.14.14.5), encoded by B822_RS0111745.
- Reduced FMN + methanesulfonate + O2 => formaldehyde + FMN + Water + proton + Sulfite in the cytosol. FMNH2-dependent monooxygenase (methanesulfonate) (EC 1.14.14.34, 1.14.14.5, 1.14.14.), encoded by B822_RS0111745.
- ethanesulfonate + Reduced FMN + O2 => Acetaldehyde + FMN + Water + proton + Sulfite in the cytosol. FMNH2-dependent monooxygenase (ethanesulfonate), encoded by B822_RS0111745.
- butanesulfonate + Reduced FMN + O2 => Butanal + FMN + Water + proton + Sulfite in the cytosol. FMNH2-dependent monooxygenase (butanesulfonate) (EC 1.14.14.5), encoded by B822_RS0111745.
- Reduced FMN + hexanesulfonate + O2 => FMN + Water + proton + hexanal + Sulfite in the cytosol. FMN-dependent monooxygenase (hexanesulfonate), encoded by B822_RS0111745.
- Reduced FMN + O2 + sulfoacetate => FMN + glyoxylate + Water + proton + Sulfite in the cytosol. FMNH2-dependent monooxygenase (sulfoacetate), encoded by B822_RS0111745.
- Reduced ferredoxin + Nicotinamide adenine dinucleotide phosphate <=> Oxidized ferredoxin + proton + Nicotinamide adenine dinucleotide phosphate - reduced in the cytosol. ferredoxin oxidoreductase (EC 1.18.1.2), encoded by B822_RS0102595 or B822_RS0112005.
- Hydrogen [cytosol] + 2 proton [cytosol] + Ubiquinone-8 [cytosol] => 2 proton [periplasm] + Ubiquinol-8 [cytosol]. hydrogenase (ubiquinone-8: 2 protons), periplasmatic, no gene assigned.
- proton + Nicotinamide adenine dinucleotide - reduced + Ubiquinone-8 => Nicotinamide adenine dinucleotide + Ubiquinol-8 in the cytosol. NADH dehydrogenase (ubiquinone-8 ) (EC 1.6.5.3), encoded by B822_RS0100965 or B822_RS0110895.
- 4.5 proton [cytosol] + Nicotinamide adenine dinucleotide - reduced [cytosol] + Ubiquinone-8 [cytosol] => 3.5 proton [periplasm] + Nicotinamide adenine dinucleotide [cytosol] + Ubiquinol-8 [cytosol]. NADH dehydrogenase (ubiquinone-8 & 3.5 protons), periplasmatic, no gene assigned.
- 2-Demethylmenaquinone 8 + proton + Nicotinamide adenine dinucleotide - reduced => 2-Demethylmenaquinol 8 + Nicotinamide adenine dinucleotide in the cytosol. NADH dehydrogenase (demethylmenaquinone-8 & 0 protons) (EC 1.6.5.3), encoded by B822_RS0100965 or B822_RS0110895.
- 5 proton + 3 Nicotinamide adenine dinucleotide - reduced + Nitrite => 2 Water + 3 Nicotinamide adenine dinucleotide + Ammonium in the cytosol. nitrite Reductase (NADH) (EC 1.7.1.15), encoded by 1222033.3.1417_49.peg or 1222033.3.1418_49.peg.
- 5 proton + 3 Nicotinamide adenine dinucleotide phosphate - reduced + Nitrite => 2 Water + 3 Nicotinamide adenine dinucleotide phosphate + Ammonium in the cytosol. Nitrite reductase (NADP) (EC 1.7.1.4), encoded by 1222033.3.1417_49.peg or 1222033.3.1418_49.peg.
- 4 proton [cytosol] + Menaquinol 8 [cytosol] + 0.5 O2 [cytosol] => Water [cytosol] + 4 proton [periplasm] + Menaquinone 8 [cytosol]. Cytochrome oxidase, proton pump (Menaquinol), periplasmatic, no gene assigned.
- proton + Menaquinone 8 + Nicotinamide adenine dinucleotide - reduced => Menaquinol 8 + Nicotinamide adenine dinucleotide in the cytosol. NADH dehydrogenase (menaquinone-8 & 0 protons) (EC 1.6.5.3), encoded by B822_RS0100965 or B822_RS0110895.
- 2 proton [cytosol] + Menaquinol 8 [cytosol] + 0.5 O2 [cytosol] => Water [cytosol] + 2 proton [periplasm] + Menaquinone 8 [cytosol]. cytochrome oxidase bd (menaquinol-8: 2 protons), periplasmatic, no gene assigned.
- 0.0030965 10-Formyltetrahydrofolate + 0.0030965 2-Demethylmenaquinone 8 + 0.0030965 5-Methyltetrahydrofolate + 0.0030965 acyl carrier protein + 0.025011 Peptidoglycan polymer (n subunits) + 0.0030965 Adenosylcobalamin + 0.42793 L-alanine + 0.0030965 S-Adenosyl-L-methionine + 0.2467 L-arginine + 0.20083 L-asparagine + 0.20083 L-aspartate + 40.1102 ATP + 0.0030965 calcium(2+) + 0.0030965 Chloride + 0.010648 cardiolipin (tetraoctadecanoyl, n-C18:0) + 0.010648 cardiolipin (14-methyl-hexadecanoyl, anteiso-C17) + 0.010648 cardiolipin (15-methyl-hexadecanoyl, iso-C17) + 0.0030965 Coenzyme A + 0.0030965 Co2+ + 0.025011 core oligosaccharide lipid A + 0.084104 CTP + 0.0030965 Cu2+ + 0.076147 L-cysteine + 0.019547 dATP + 0.012497 dCTP + 0.012497 dGTP + DNA replication + 0.02504 dTDP-L-rhamnose + 0.019547 dTTP + 0.0030965 Flavin adenine dinucleotide oxidized + 0.0030965 Fe2+ + 0.0030965 Fe3+ + 0.21909 L-glutamine + 0.21909 L-glutamate + 0.50987 Glycine + 0.0030965 Reduced glutathione + 0.13541 GTP + 35.5403 Water + 0.079264 L-histidine + 0.2418 L-isoleucine + 0.0030965 potassium + 0.02504 KDO(2)-lipid IV(A) with laurate + 0.37539 L-leucine + 0.28544 L-lysine + 0.1278 L-methionine + 0.0030965 magnesium + 0.0030965 Mn2+ + 0.0030965 Menaquinone 8 + 0.0030965 Nicotinamide adenine dinucleotide + 0.0030965 Nicotinamide adenine dinucleotide phosphate + 0.010648 phosphatidylethanolamine (dioctadecanoyl, n-C18:0) + 0.010648 Phosphatidylethanolamine (14-methyl-hexadecanoyl, anteiso-C17) + 0.010648 Phosphatidylethanolamine (15-methyl-hexadecanoyl, iso-C17) + 0.010648 Phosphatidylglycerol (dioctadecanoyl, n-C18:0) + 0.010648 Phosphatidylglycerol (14-methyl-hexadecanoyl, anteiso-C17) + 0.010648 Phosphatidylglycerol (15-methyl-hexadecanoyl, iso-C17) + 0.15452 L-phenylalanine + 0.0030965 Protoheme + 0.18435 L-proline + Protein biosynthesis + 0.0030965 Putrescine + 0.0030965 Pyridoxal 5-phosphate + 0.0030965 Ubiquinone-8 + 0.0030965 Riboflavin + RNA transcription + 0.17946 L-serine + 0.0030965 Siroheme + 0.0030965 sulfate + 0.0030965 Spermidine + 0.0030965 5,6,7,8-Tetrahydrofolate + 0.0030965 Thiamine diphosphate + 0.21107 L-threonine + 0.047202 L-tryptophan + 0.12068 L-tyrosine + 0.025011 Undecaprenyl diphosphate + 0.090832 UTP + 0.35223 L-valine + 0.0030965 Zinc => 0.025011 Peptidoglycan polymer (n-1 subunits) + 40 ADP + 0.0030965 apoprotein + Produced biomass + 0.0030965 Cobinamide + 0.0030965 5,6-Dimethylbenzimidazole + 40 proton + 39.9969 hydrogenphosphate + 0.48461 Diphosphate in the cytosol. bio1, no gene assigned.